Reactions with no subsystem in Virgibacillus massiliensis Vm 5
Subsystem of EMBL GEMs Virgibacillus massiliensis Vm 5, a genome-scale metabolic model of Virgibacillus massiliensis Vm 5. It holds 22 reactions and 21 genes.

- NAD+ + 1-Propanol <=> H+ + NADH + Propanal in the cytosol. Alcohol dehydrogenase (propanol) (EC 1.1.1.202), encoded by WP_021289294.1.
- L-Glutamate + Mercaptopyruvate => 2-Oxoglutarate + L-Cysteine in the cytosol. Cysteine transaminase irreversible (EC 2.6.1.3), no gene assigned.
- 2 Reduced glutathione + S-Sulfo-L-cysteine <=> L-Cysteine + Oxidized glutathione + H+ + Sulfite in the cytosol. SCYSSL, no gene assigned.
- L-Cysteine + O-Succinyl-L-homoserine => H+ + Succinate + L Cystathionine in the cytosol. O succinylhomoserine lyase  L cysteine, encoded by WP_038245478.1.
- H2O + L Cystathionine => 2-Oxobutanoate + L-Cysteine + Ammonium in the cytosol. Cystathionine g lyase, encoded by WP_021292173.1.
- 0.000215957 10-Formyltetrahydrofolate + 0.497466 L-Alanine + 0.000215957 S-Adenosyl-L-methionine + 0.286451 L-Arginine + 0.233442 L-Asparagine + 0.233442 L-Aspartate + 52.4155 ATP + 0.00504062 Calcium + 0.00504062 Chloride + 0.000557809 CoA + 9.68419e-05 Co2+ + 0.129292 CTP + 0.000686609 Cu2+ + 0.0886878 L-Cysteine + 0.0253397 DATP + 0.0261638 DCTP + 0.0261638 DGTP + 0.0253397 DTTP + 0.000215957 FAD + 0.00650293 Fe2+ + 0.00756142 Fe3+ + 0.254849 L-Glutamine + 0.254849 L-Glutamate + 0.59329 Glycine + 0.208303 GTP + 47.0666 H2O + 0.0917461 L-Histidine + 0.281354 L-Isoleucine + 0.189029 Potassium + 0.436303 L-Leucine + 0.332324 L-Lysine + 0.148832 L-Methionine + 0.00840103 Magnesium + 0.000215957 5,10-Methylenetetrahydrofolate + 0.000669178 Mn2+ + 9.68419e-05 Menaquinol 8 + 0.00177318 NAD+ + 0.000432883 NADP+ + 0.179414 L-Phenylalanine + 0.214074 L-Proline + 0.000215957 Pyridoxal 5'-phosphate + 0.000215957 Riboflavin + 0.208977 L-Serine + 0.004201 Sulfate + 0.000215957 5,6,7,8-Tetrahydrofolate + 0.000215957 Thiamine diphosphate + 0.245675 L-Threonine + 0.0550478 L-Tryptophan + 0.133541 L-Tyrosine + 0.0968419 Undecaprenyl-diphospho-N-acetylmuramoyl-(N-acetylglucosamine)-L-ala-D-glu-meso-2,6-diaminopimeloyl-D-ala-D-ala + 0.139553 UTP + 0.409798 L-Valine + 0.000330231 Zinc => 52.2462 ADP + 52.2462 H+ + 52.242 Phosphate + 0.749462 Diphosphate in the cytosol. Biomass reaction, no gene assigned.
- L-Homocysteine + L-Serine => H2O + L Cystathionine in the cytosol. Cystathionine b synthase, encoded by WP_021292172.1.
- (S)-3-Hydroxydodecanoyl-CoA <=> H2O + Trans Dodec 2 enoyl CoA in the cytosol. 3 hydroxyacyl CoA dehydratase  3 hydroxydodecanoyl CoA, encoded by WP_021291346.1 or WP_038243334.1.
- Reduced FMN + NADP+ => FMN + H+ + NADPH in the cytosol. NAD(P)H-flavin oxidoreductase (EC 1.5.1.39), encoded by WP_021292014.1 or WP_021292421.1.
- Oxidized glutathione + 2 H2O <=> 2 Reduced glutathione + Hydrogen peroxide in the extracellular space. Glutathione peroxidase, encoded by WP_021288664.1.
- Acetoacetyl-CoA + H+ + NADH <=> NAD+ + S 3 Hydroxybutyryl CoA in the cytosol. 3 hydroxyacyl CoA dehydrogenase  acetoacetyl CoA, encoded by WP_038243084.1 or WP_038244771.1.
- S 3 Hydroxybutyryl CoA <=> Crotonoyl-CoA + H2O in the cytosol. 3 hydroxyacyl CoA dehydratase  3 hydroxybutanoyl CoA, encoded by WP_021291346.1 or WP_038243334.1.
- 5-Formamido-1-(5-phospho-D-ribosyl)imidazole-4-carboxamide => H2O + IMP in the cytosol. IMP cyclohydrolase (EC 3.5.4.10), encoded by WP_038246453.1.
- (S)-2-Acetolactate + H+ + NADPH => (R)-2,3-Dihydroxy-3-methylbutanoate + NADP+ in the cytosol. Acetohydroxy acid isomeroreductase (EC 1.1.1.86), encoded by WP_021289255.1.
- 3-Oxohexadecanoyl-CoA + CoA => Acetyl-CoA + Tetradecanoyl-CoA (n-C14:0CoA) in the cytosol. 3-ketoacyl-CoA thiolase (EC 2.3.1.9), no gene assigned.
- Acetoacetyl-CoA + Acetyl-CoA + H2O => CoA + H+ + Hydroxymethylglutaryl CoA in the cytosol. Hydroxymethylglutaryl CoA synthase (ir) (EC 2.3.3.10), encoded by WP_038245526.1.
- 2 H+ + 2 NADPH + Hydroxymethylglutaryl CoA => CoA + 2 NADP+ + R Mevalonate in the cytosol. Hydroxymethylglutaryl CoA reductase (ir) (EC 1.1.1.34), encoded by WP_021290403.1.
- CoA + Pyruvate + Ferredoxin (oxidized form 4:2) <=> Acetyl-CoA + CO2 + H+ + Ferredoxin (reduced form 4:2) in the cytosol. Pyruvate synthase, no gene assigned.
- CoA + NAD+ + 2R 2 Methyl 3 oxopropanoate => CO2 + NADH + Propanoyl-CoA in the cytosol. Methylmalonate semialdehyde dehydrogenase, encoded by WP_021291812.1.
- H+ + NADH + O2 => Hydrogen peroxide + NAD+ in the cytosol. NADH oxidase (EC 1.6.3.3), encoded by WP_021290718.1 and WP_038242618.1.
- 3-Phospho-D-glyceroyl phosphate + ADP <=> 3-Phospho-D-glycerate + ATP in the cytosol. Phosphoglycerate kinase, encoded by WP_021289030.1.
- 3-Phospho-D-glycerate <=> D-Glycerate 2-phosphate in the cytosol. Phosphoglycerate mutase (EC 5.4.2.12), encoded by WP_021289028.1 or WP_038244691.1.

Genes: WP_021289294.1, WP_021292173.1, WP_021292172.1, WP_021291346.1, WP_038243334.1, WP_021292014.1, WP_021292421.1, WP_021288664.1, WP_038243084.1, WP_038244771.1, WP_021290403.1, WP_038245526.1, WP_038246453.1, WP_021289255.1, WP_021291812.1, WP_021290718.1, WP_038242618.1, WP_021289030.1, WP_021289028.1, WP_038244691.1, WP_038245478.1